AGORA2 Escherichia coli P0304816 3: Lysine metabolism
Organism: Escherichia coli P0304816 3
15 reactions and 12 genes.

1. 4-hydroxy-tetrahydrodipicolinate synthase (4HTHDS)
   L-Aspartate 4-semialdehyde + Pyruvate ⇌ 4-hydroxy-tetrahydrodipicolinate + H2O + H+  (cytosol)
   Genes: 1116179.3.2678.peg

2. 4-hydroxy-tetrahydrodipicolinate reductase (4HTHDR)
   4-hydroxy-tetrahydrodipicolinate + H+ + NADH ⇌ H2O + NAD+ + 2,3,4,5-Tetrahydrodipicolinate  (cytosol)
   Genes: 1116179.3.4901.peg

3. tetrahydrodipicolinate succinylase (THDPS), EC 2.3.1.117
   H2O + Succinyl-CoA + 2,3,4,5-Tetrahydrodipicolinate → CoA + N-Succinyl-2-L-amino-6-oxoheptanedioate  (cytosol)
   Genes: 1116179.3.134.peg
   MetaNetX MNXR5036

4. succinyldiaminopimelate transaminase (SDPTA), EC 2.6.1.17
   2-Oxoglutarate + N-Succinyl-LL-2,6-diaminoheptanedioate ⇌ L-glutamate + N-Succinyl-2-L-amino-6-oxoheptanedioate  (cytosol)
   Genes: 1116179.3.3627_8.peg
   MetaNetX MNXR32377

5. 5-aminopentanoate:2-oxoglutarate aminotransferase (APTNAT), EC 2.6.1.48
   5-Aminopentanoate + 2-Oxoglutarate ⇌ L-glutamate + 5-Oxopentanoate  (cytosol)
   MetaNetX MNXR30727

6. glutarate-semialdehyde:NAD+ oxidoreductase (OXPTNDH), EC 1.2.1.20
   H2O + NAD+ + 5-Oxopentanoate ⇌ Glutarate + 2 H+ + NADH  (cytosol)
   MetaNetX MNXR4009

7. glutaryl-CoA synthetase (GLCOAS), EC 6.2.1.6
   ATP + CoA + Glutarate → ADP + glutaryl-CoA(5-) + phosphate  (cytosol)

8. N-acetyl-L,L-diaminopimelate deacetylase (DAPDA), EC 3.5.1.47
   H2O + N6-Acetyl-LL-2,6-diaminoheptanedioate ⇌ LL-2,6-Diaminoheptanedioate + Acetate  (cytosol)
   Genes: 1116179.3.4111_17.peg
   MetaNetX MNXR6536

9. diaminopimelate epimerase (DAPE), EC 5.1.1.7
   LL-2,6-Diaminoheptanedioate ⇌ meso-2,6-Diaminoheptanedioate  (cytosol)
   Genes: ECP03048163_RS20920
   MetaNetX MNXR1432

10. diaminopimelate decarboxylase (DAPDC), EC 4.1.1.20
   meso-2,6-Diaminoheptanedioate + H+ → CO2 + L-lysine  (cytosol)
   Genes: 1116179.3.2378_21.peg or 1116179.3.4126_22.peg
   MetaNetX MNXR1430

11. Lysine 2,3-aminomutase (EC 5.4.3.2) (LYSAM)
   L-lysine ⇌ (3S)-3,6-Diaminohexanoate  (cytosol)
   Genes: ECP03048163_RS22730
   MetaNetX MNXR3345

12. lysine decarboxylase (LYSDC), EC 4.1.1.18
   H+ + L-lysine → 1,5-Diaminopentane + CO2  (cytosol)
   Genes: ECP03048163_RS22625 or ECP03048163_RS00745
   MetaNetX MNXR3346

13. Cadaverine aminotranferase (DAPAT)
   1,5-Diaminopentane + 2-Oxoglutarate → L-glutamate + H2O + H+ + Piperideine  (cytosol)

14. Piperideine dehydrogenase (PPRDNDH), EC 1.5.1
   2 H2O + NAD+ + Piperideine → 5-Aminopentanoate + H+ + NADH  (cytosol)

15. succinyl-diaminopimelate desuccinylase (SDPDS), EC 3.5.1.18
   H2O + N-Succinyl-LL-2,6-diaminoheptanedioate → LL-2,6-Diaminoheptanedioate + Succinate  (cytosol)
   Genes: 1116179.3.2670.peg
   MetaNetX MNXR4792